Folate Metabolism in an organism or community that the file does not name
Subsystem of SRR9205925.asm1 (Gibbons-Lab/2021_microbiome_course_data), a genome-scale metabolic model of an organism or community that the file does not name. It holds 18 reactions and 19 genes.
The model file names no subsystems; reactions are grouped by the subsystem or pathway that their identifiers have in BiGG, VMH, KEGG or MetaCyc, so a group may be only a fragment of its pathway.

reaction | equation | compartment | EC | gene rule | PMID
AKP1: Alkaline phosphatase  Dihydroneopterin | 2-Amino-4-hydroxy-6-(erythro-1,2,3-trihydroxypropyl)dihydropteridine triphosphate + 3 H2O → Dihydroneopterin + 2 H+ + 3 Phosphate | cytosol | 3.1.3.1 | k141_128_44 | -
FOLR2: Folate reductase | Folate + Nicotinamide adenine dinucleotide phosphate - reduced + H+ → 7,8-Dihydrofolate + Nicotinamide adenine dinucleotide phosphate | cytosol | 1.5.1.3 | k141_133_215 | -
FTCD: Formimidoyltransferase cyclodeaminase reversible | 5-Formiminotetrahydrofolate + 2 H+ → 5,10-Methenyltetrahydrofolate + Ammonium | cytosol | 4.3.1.4 | k141_134_18 | -
MTHFC: Methenyltetrahydrofolate cyclohydrolase | H2O + 5,10-Methenyltetrahydrofolate ⇌ 10-Formyltetrahydrofolate + H+ | cytosol | 1.5.1.15, 3.5.4.9 | k141_106_71 or k141_134_16 or k141_14_49 | -
FTHFD: Formyltetrahydrofolate deformylase | 10-Formyltetrahydrofolate + H2O → Formate + H+ + 5,6,7,8-Tetrahydrofolate | cytosol | 3.5.1.10 | k141_41_130 | -
FTHFLi: Formate-tetrahydrofolate ligase | ATP + Formate + 5,6,7,8-Tetrahydrofolate → 10-Formyltetrahydrofolate + ADP + Phosphate | cytosol | 6.3.4.3 | k141_106_71 or k141_14_49 | -
GLYCL: Glycine Cleavage System | Glycine + Nicotinamide adenine dinucleotide + 5,6,7,8-Tetrahydrofolate → CO2 + 5,10-Methylenetetrahydrofolate + Nicotinamide adenine dinucleotide - reduced + Ammonium | cytosol | 1.4.4.2, 1.8.1.4, 2.1.2.10 | k141_21_4 or (k141_124_6 and k141_18_27 and k141_21_4 and k141_24_129) | -
MTHFD: Methylenetetrahydrofolate dehydrogenase (NADP) | 5,10-Methylenetetrahydrofolate + Nicotinamide adenine dinucleotide phosphate ⇌ 5,10-Methenyltetrahydrofolate + Nicotinamide adenine dinucleotide phosphate - reduced | cytosol | 1.5.1.5 | k141_106_71 or k141_14_49 | -
MTHFC_1: Methenyltetrahydrofolate cyclohydrolase | H2O + 5,10-Methenyltetrahydrofolate → 10-Formyltetrahydrofolate + H+ | cytosol | 1.5.1.15, 3.5.4.9 | k141_14_49 | -
THFAT: Tetrahydrofolate aminomethyltransferase | H2O + 5,10-Methenyltetrahydrofolate → 5-Formyltetrahydrofolate + H+ | cytosol | 2.1.2.10 | k141_106_70 | -
FOMETRi: Aminomethyltransferase | 5-Formyltetrahydrofolate + H+ → H2O + 5,10-Methenyltetrahydrofolate | cytosol | 2.1.2.10 | k141_124_6 | -
FTHFCL: 5 formethyltetrahydrofolate cyclo ligase | 5-Formyltetrahydrofolate + ATP → ADP + 5,10-Methenyltetrahydrofolate + Phosphate | cytosol | 6.3.3.2 | k141_121_79 | -
GLUFT: 5-Formyltetrahydrofolate | 5-Formyltetrahydrofolate + L-Glutamate → N-Formyl-L-glutamate + 5,6,7,8-Tetrahydrofolate | cytosol | 2.1.2.5 | k141_134_18 | -
MTHFD2i: Methylenetetrahydrofolate dehydrogenase  NAD | 5,10-Methylenetetrahydrofolate + Nicotinamide adenine dinucleotide → 5,10-Methenyltetrahydrofolate + Nicotinamide adenine dinucleotide - reduced | cytosol | 1.5.1.15 | k141_14_49 or k141_35_67 | -
MTHFR2: 5,10-methylenetetrahydrofolate reductase (NADH) | 2 H+ + 5,10-Methylenetetrahydrofolate + Nicotinamide adenine dinucleotide - reduced → 5-Methyltetrahydrofolate + Nicotinamide adenine dinucleotide | cytosol | 1.5.1.20 | k141_107_4 | -
MTHFR3: 5 10 methylenetetrahydrofolatereductase  NADPH | 2 H+ + 5,10-Methylenetetrahydrofolate + Nicotinamide adenine dinucleotide phosphate - reduced → 5-Methyltetrahydrofolate + Nicotinamide adenine dinucleotide phosphate | cytosol | 1.5.1.20 | k141_107_4 or k141_89_85 | -
HPPK: 2-amino-4-hydroxy-6-hydroxymethyldihydropteridine diphosphokinase | 2 Amino 4 hydroxy 6 hydroxymethyl 7 8 dihydropteridine + ATP → 2 Amino 4 hydroxy 6 hydroxymethyl 7 8 dihydropteridine diphosphate + AMP + H+ | cytosol | - | k141_38_42 or k141_66_25 or k141_83_143 | -
FOLD3: Dihydropteroate synthase | 2 Amino 4 hydroxy 6 hydroxymethyl 7 8 dihydropteridine diphosphate + 4-Aminobenzoate → Dihydropteroate + Diphosphate | cytosol | 2.5.1.15 | k141_83_143 | -